Inorganic Ion Transport and Metabolism in Kibdelosporangium phytohabitans
Subsystem of KBase model GCF_001302585.1, a genome-scale metabolic model of Kibdelosporangium phytohabitans. It holds 11 reactions and 22 genes.
The model file names no subsystems; reactions are grouped by the subsystem or pathway that their identifiers have in BiGG, VMH, KEGG or MetaCyc, so a group may be only a fragment of its pathway.

reaction | equation | compartment | EC | gene rule | PMID
rxn05625_c0: nitrite transport in via proton symport, reversible | H+ [extracellular space] + Nitrite [extracellular space] <=> H+ [cytosol] + Nitrite [cytosol] | several | - | AOZ06_RS07130 | -
rxn05516_c0: Cadmium-translocating P-type ATPase | H2O [cytosol] + ATP [cytosol] + Cd2+ [cytosol] => ADP [cytosol] + Phosphate [cytosol] + H+ [cytosol] + Cd2+ [extracellular space] | several | 3.6.3.3, 3.6.3.46, 3.A.3.-.- | AOZ06_RS37535 and AOZ06_RS21240 and AOZ06_RS31820 and AOZ06_RS20650 | -
rxn08471_c0: FMNH2-dependent monooxygenase (sulfoacetate) | O2 + FMNH2 + Sulfoacetate => H2O + Glyoxalate + FMN + H+ + Sulfite | cytosol | - | AOZ06_RS51885 | -
rxn05145_c0: phosphate-transporting ATPase | H2O [cytosol] + ATP [cytosol] + Phosphate [extracellular space] <=> ADP [cytosol] + 2 Phosphate [cytosol] + H+ [cytosol] | several | 3.6.3.27, 3.A.1.7.-, 7.3.2.1 | AOZ06_RS51400 and AOZ06_RS05950 and AOZ06_RS51395 and AOZ06_RS51385 and AOZ06_RS05930 and AOZ06_RS51390 and AOZ06_RS05935 and AOZ06_RS02635 and AOZ06_RS05925 | -
rxn05150_c0: zinc transport via ABC system | H2O [cytosol] + ATP [cytosol] + Zn2+ [extracellular space] => ADP [cytosol] + Phosphate [cytosol] + Zn2+ [cytosol] + H+ [cytosol] | several | 3.A.1.15.-, 7.2.2.s | AOZ06_RS00410 and AOZ06_RS02345 and AOZ06_RS02355 and AOZ06_RS02350 | -
rxn10168_c0: K(+)-importing ATPase | H2O [cytosol] + ATP [cytosol] + K+ [extracellular space] => ADP [cytosol] + Phosphate [cytosol] + H+ [cytosol] + K+ [cytosol] | several | 3.6.3.10, 3.6.3.12, 7.2.2.d | AOZ06_RS45020 or AOZ06_RS45025 or AOZ06_RS45015 | -
rxn05737_c0: FMN-dependent monooxygenase (taurine) | O2 + Taurine + FMNH2 => H2O + FMN + H+ + Sulfite + Aminoacetaldehyde | cytosol | 1.14.14.5 | AOZ06_RS51885 | -
rxn05195_c0: ATP phosphohydrolase (ferric-ion-transporting) | H2O [cytosol] + ATP [cytosol] + fe3 [extracellular space] => ADP [cytosol] + Phosphate [cytosol] + H+ [cytosol] + fe3 [cytosol] | several | 3.6.3.30, 7.2.2.e | - | -
rxn10343_c0: Mercury (Hg+2) ABC transporter | H2O [cytosol] + ATP [cytosol] + Hg2+ [cytosol] => ADP [cytosol] + Phosphate [cytosol] + H+ [cytosol] + Hg2+ [extracellular space] | several | - | AOZ06_RS37535 and AOZ06_RS21240 and AOZ06_RS31820 and AOZ06_RS20650 | -
rxn08469_c0: FMNH2-dependent monooxygenase (ethanesulfonate) | O2 + FMNH2 + ethanesulfonate => H2O + FMN + H+ + Acetaldehyde + Sulfite | cytosol | - | AOZ06_RS51885 | -
rxn08467_c0: FMNH2-dependent monooxygenase | O2 + FMNH2 + Isethionate => H2O + FMN + H+ + Sulfite + Glycolaldehyde | cytosol | 1.14.14.5 | AOZ06_RS51885 | -